Blautia_7 (cgj-tang/MAMBO_MCMC_run): One carbon pool by folate
Organism: an organism or community that the file does not name
9 reactions and 8 genes.
The model file names no subsystems; reactions are grouped by the subsystem or pathway that their identifiers have in BiGG, VMH, KEGG or MetaCyc, so a group may be only a fragment of its pathway.

reaction | equation | compartment | EC | gene rule | PMID
5-methyltetrahydrofolate:NADP+ oxidoreductase | NADP + 5-Methyltetrahydrofolate <=> NADPH + H+ + 5-10-Methylenetetrahydrofolate | cytosol_0 | 1.5.1.20 | kb|g.2145.peg.478 | -
5-methyltetrahydrofolate:NAD+ oxidoreductase | NAD + 5-Methyltetrahydrofolate <=> NADH + H+ + 5-10-Methylenetetrahydrofolate | cytosol_0 | 1.5.1.20 | kb|g.2145.peg.478 | -
5,10-methylenetetrahydrofolate:NADP+ oxidoreductase | NADP + 5-10-Methylenetetrahydrofolate <=> NADPH + 5-10-Methenyltetrahydrofolate | cytosol_0 | 1.5.1.5 | (kb|g.2145.peg.275) and (kb|g.2145.peg.275) | -
5-Formiminotetrahydrofolate ammonia-lyase (cyclizing) | NH3 + 5-10-Methenyltetrahydrofolate => 2 H+ + 5-Formiminotetrahydrofolate | cytosol_0 | 4.3.1.4 | (kb|g.2145.peg.550) or (kb|g.2145.peg.2738) | -
5,10-Methenyltetrahydrofolate 5-hydrolase(decyclizing) | H2O + 5-10-Methenyltetrahydrofolate <=> H+ + 10-Formyltetrahydrofolate | cytosol_0 | 3.5.4.9 | ((kb|g.2145.peg.275) and (kb|g.2145.peg.275)) or ((kb|g.2145.peg.786) or (kb|g.2145.peg.681)) | -
Formate:tetrahydrofolate ligase (ADP-forming) | ATP + Formate + Tetrahydrofolate <=> ADP + Phosphate + 10-Formyltetrahydrofolate | cytosol_0 | 6.3.4.3 | (kb|g.2145.peg.786) or (kb|g.2145.peg.681) | -
5-Formyltetrahydrofolate cyclo-ligase (ADP-forming) | ATP + 5-Formyltetrahydrofolate => ADP + Phosphate + 5-10-Methenyltetrahydrofolate | cytosol_0 | 6.3.3.2 | kb|g.2145.peg.2766 | -
5,6,7,8-Tetrahydrofolate:NADP+ oxidoreductase | NADP + Tetrahydrofolate <=> NADPH + H+ + Dihydrofolate | cytosol_0 | 1.5.1.3 | kb|g.2145.peg.2128 | -
Dihydrofolate:NADP+ oxidoreductase | NADP + Dihydrofolate <=> NADPH + H+ + Folate | cytosol_0 | 1.5.1.3 | kb|g.2145.peg.2128 | -